aromatic biogenic amine degradation (bacteria) in an organism or community that the file does not name
Subsystem of SRR22360822_bin.19 (ParkinsonLab/Chicken_microbiome), a genome-scale metabolic model of an organism or community that the file does not name. It holds 25 reactions and 1 gene.

reaction | equation | compartment | EC | gene rule | PMID
2,5-dioxopentanoate:NADP+ 5-oxidoreductase | H2O + NADP + 2,5-Dioxopentanoate <-> 2 H+ + NADPH + 2-Oxoglutarate | cytosol | 1.2.1.3, 1.1.1.70 | k141_158115_2946_1681 | -
Acetaldehyde:NAD+ oxidoreductase | H2O + NAD + Acetaldehyde -> 2 H+ + Acetate + NADH | cytosol | 1.2.1.3, 1.1.1.70 | k141_158115_2946_1681 | -
3-aminopropanal:NAD+ oxidoreductase | 2 H+ + NADH + beta-Alanine <-> H2O + NAD + 3-Aminopropanal | cytosol | 1.2.1.3, 1.1.1.70 | k141_158115_2946_1681 | -
D-Glyceraldehyde:NAD+ oxidoreductase | H2O + NAD + D-Glyceraldehyde -> 2 H+ + NADH + Glycerate | cytosol | 1.2.1.3, 1.1.1.70 | k141_158115_2946_1681 | -
4-Aminobutyraldehyde:NAD+ oxidoreductase | H2O + NADP + 4-Aminobutanal -> 2 H+ + NADPH + GABA | cytosol | 1.2.1.3, 1.1.1.70 | k141_158115_2946_1681 | -
4-aminobutanal:NAD+ 1-oxidoreductase | H2O + NAD + 4-Aminobutanal -> 2 H+ + NADH + GABA | cytosol | 1.2.1.3, 1.1.1.70 | k141_158115_2946_1681 | -
Indole-3-acetaldehyde:NAD+ oxidoreductase | H2O + NAD + Indoleacetaldehyde <-> 2 H+ + NADH + Indoleacetate | cytosol | 1.2.1.3, 1.1.1.70 | k141_158115_2946_1681 | -
2-Propyn-1-al:NAD+ oxidoreductase | H2O + NAD + 2-Propyn-1-al <-> 2 H+ + NADH + Propynoate | cytosol | 1.2.1.3, 1.1.1.70 | k141_158115_2946_1681 | -
D-Glucuronolactone:NAD+ oxidoreductase | 2 H2O + NAD + Glucurone -> 3 H+ + NADH + D-Glucarate | cytosol | 1.2.1.3, 1.1.1.70 | k141_158115_2946_1681 | -
4-Trimethylammoniobutanal:NAD+ 1-oxidoreductase | H2O + NAD + 4-Trimethylammoniobutanal <-> 2 H+ + NADH + gamma-butyrobetaine | cytosol | 1.2.1.3, 1.1.1.70 | k141_158115_2946_1681 | -
3,4-Dihydroxyphenylacetaldehyde:NAD+ oxidoreductase | H2O + NAD + Protocatechuatealdehyde <-> 2 H+ + NADH + Homoprotocatechuate | cytosol | 1.2.1.3, 1.1.1.70 | k141_158115_2946_1681 | -
(S)-Methylmalonate semialdehyde:NAD+ oxidoreductase | H2O + NAD + 3-Oxo-2-methylpropanoate <-> 2 H+ + NADH + Methylmalonate | cytosol | 1.2.1.3, 1.1.1.70 | k141_158115_2946_1681 | -
Imidazole acetaldehyde:NAD+ oxidoreductase | H2O + NAD + Imidazole acetaldehyde <-> 2 H+ + NADH + 4-Imidazoleacetate | cytosol | 1.2.1.3, 1.1.1.70 | k141_158115_2946_1681 | -
3alpha,7alpha-Dihydroxy-5beta-cholestan-26-al:NAD+ oxidoreductase | H2O + NAD + 3alpha,7alpha-Dihydroxy-5beta-cholestan-26-al <-> 2 H+ + NADH + 3alpha,7alpha-Dihydroxy-5beta-cholestanate | cytosol | 1.2.1.3, 1.1.1.70 | k141_158115_2946_1681 | -
3,4-Dihydroxymandelaldehyde:NAD+ oxidoreductase | H2O + NAD + 3,4-Dihydroxymandelaldehyde <-> 2 H+ + NADH + Dihydroxymandelic acid | cytosol | 1.2.1.3, 1.1.1.70 | k141_158115_2946_1681 | -
3-Methoxy-4-hydroxyphenylglycolaldehyde:NAD+ oxidoreductase | H2O + NAD + 3-Methoxy-4-hydroxyphenylglycolaldehyde <-> 2 H+ + NADH + Vanillylmandelic acid | cytosol | 1.2.1.3, 1.1.1.70 | k141_158115_2946_1681 | -
5-Hydroxyindoleacetaldehyde:NAD+ oxidoreductase | H2O + NAD + 5-Hydroxyindoleacetaldehyde <-> 2 H+ + NADH + 5-Hydroxyindoleacetate | cytosol | 1.2.1.3, 1.1.1.70 | k141_158115_2946_1681 | -
N4-Acetylaminobutanal:NAD+ oxidoreductase | H2O + NAD + N4-Acetylaminobutanal <-> 2 H+ + NADH + 4-Acetamidobutanoate | cytosol | 1.2.1.3, 1.1.1.70 | k141_158115_2946_1681 | -
Chloroacetaldehyde:NAD+ oxidoreductase | H2O + NAD + 2-Chloroethanal <-> 2 H+ + NADH + Chloroacetic acid | cytosol | 1.2.1.3, 1.1.1.70 | k141_158115_2946_1681 | -
Aldehyde:NAD+ oxidoreductase | H2O + NAD + Perillaldehyde <-> 2 H+ + NADH + Perillic acid | cytosol | 1.2.1.3, 1.1.1.70 | k141_158115_2946_1681 | -
1-octanal dehydrogenase (NAD+) | H2O + NAD + octanal <-> 2 H+ + NADH + octanoate | cytosol | 1.2.1.3, 1.1.1.70 | k141_158115_2946_1681 | -
fatty aldehyde dehydrogenase | H2O + NAD + 1-Octanal <-> 2 H+ + NADH + octanoate | cytosol | 1.2.1.3, 1.1.1.70 | k141_158115_2946_1681 | -
aldehyde dehydrogenase, putative / antiquitin, putative | H2O + NADP + Acetaldehyde -> 2 H+ + NADPH + Acetate | cytosol | 1.2.1.3, 1.1.1.70 | k141_158115_2946_1681 | -
3-Butyn-1-al:NAD+ oxidoreductase | H2O + NAD + 3-Butyn-1-al <-> 2 H+ + NADH + 3-Butynoate | cytosol | 1.2.1.3, 1.1.1.70 | k141_158115_2946_1681 | -
ALDEHYDE DEHYDROGENASE | H2O + NAD + 2-Oxopropanal -> 2 H+ + Pyruvate + NADH | cytosol | 1.2.1.3, 1.1.1.70 | k141_158115_2946_1681 | -